One subsystem of 1100700.0 (lanl/friendlyNets), a genome-scale metabolic model of Limnohabitans sp. 2KL-3: 4 reactions and 5 genes.
The model file names no subsystems; reactions are grouped by the subsystem or pathway that their identifiers have in BiGG, VMH, KEGG or MetaCyc, so a group may be only a fragment of its pathway.

reaction | equation | compartment | EC | gene rule | PMID
UDPglucose 4-epimerase | UDP-glucose ⇌ UDP-galactose | cytosol | 5.1.3.2 | WP_089960558.1 or WP_089952754.1 | -
ATP:2-dehydro-3-deoxy-galactonokinase | 2-Dehydro-3-deoxy-D-galactonate + ATP → 2-Dehydro-3-deoxy-D-galactonate 6-phosphate + ADP + H+ | cytosol | 2.7.1.178, 2.7.1.58 | WP_089954384.1 | -
2-dehydro-3-deoxy-D-galactonate-6-phosphate D-glyceraldehyde-3-phosphate-lyase (pyruvate-forming) | 2-Dehydro-3-deoxy-D-galactonate 6-phosphate ⇌ Pyruvate + Glyceraldehyde3-phosphate | cytosol | 4.1.2.21, 4.1.2.55 | WP_089955280.1 | -
Protein-N(pai)-phosphohistidine:sugar N(pai)-phosphotransferase | Dulcose + Protein N-pros-phosphohistidine ⇌ Protein histidine + Galactitol 1-phosphate | cytosol | 2.7.1.69 | WP_089952275.1 | -

Genes: WP_089960558.1, WP_089952754.1, WP_089954384.1, WP_089952275.1, WP_089955280.1

Subsystem: Galactose metabolism